bin28.fa_assembly.RAST.mdl (vicru93/Community-scale-metabolic-modelling-in-AD): Arginine and proline metabolism
Organism: an organism or community that the file does not name
22 reactions and 28 genes.
The model file names no subsystems; reactions are grouped by the subsystem or pathway that their identifiers have in BiGG, VMH, KEGG or MetaCyc, so a group may be only a fragment of its pathway.

1. Acetyl-CoA:L-glutamate N-acetyltransferase (rxn00192_c0), EC 2.3.1.1
   Acetyl-CoA + L-Glutamate → CoA + H+ + N-Acetyl-L-glutamate  (cytosol)
   Genes: bin28.fa_assembly.RAST.CDS.1205_mRNA and bin28.fa_assembly.RAST.CDS.1205
   Rhea 24295; KEGG R00259; MetaNetX MNXR95259

2. L-arginine carboxy-lyase (agmatine-forming) (rxn00405_c0), EC 4.1.1.19
   L-Arginine + H+ → CO2 + Agmatine  (cytosol)
   Genes: bin28.fa_assembly.RAST.CDS.309
   Rhea 17644; KEGG R00566; MetaNetX MNXR95940

3. 4-Guanidinobutanoate amidinohydrolase (rxn01462_c0), EC 3.5.3.7
   H2O + 4-Guanidinobutanoate ⇌ Urea + GABA  (cytosol)
   Genes: bin28.fa_assembly.RAST.CDS.925_mRNA and bin28.fa_assembly.RAST.CDS.925
   Rhea 19504, 19502; KEGG R01990; MetaNetX MNXR100467

4. L-Arginine amidinohydrolase (rxn00394_c0), EC 3.5.3.1
   H2O + L-Arginine → Ornithine + Urea  (cytosol)
   Genes: bin28.fa_assembly.RAST.CDS.646_mRNA and bin28.fa_assembly.RAST.CDS.646
   Rhea 20572; KEGG R00551; MetaNetX MNXR95945

5. L-ornithine ammonia-lyase (cyclizing; L-proline-forming) (rxn00471_c0), EC 4.3.1.12
   Ornithine → NH3 + L-Proline  (cytosol)
   Genes: bin28.fa_assembly.RAST.CDS.343_mRNA and bin28.fa_assembly.RAST.CDS.343
   Rhea 24371, 24369; KEGG R00671; MetaNetX MNXR102218

6. L-Proline:NADP+ 5-oxidoreductase (rxn00931_c0), EC 1.5.1.2
   NADP + L-Proline ⇌ NADPH + 2 H+ + 1-Pyrroline-5-carboxylate  (cytosol)
   Genes: bin28.fa_assembly.RAST.CDS.1528_mRNA and bin28.fa_assembly.RAST.CDS.1528
   Rhea 14107, 14112; KEGG R01251; MetaNetX MNXR139030, MNXR102302

7. L-Proline:NAD+ 5-oxidoreductase (rxn00929_c0), EC 1.5.1.2
   NAD + L-Proline ⇌ NADH + 2 H+ + 1-Pyrroline-5-carboxylate  (cytosol)
   Genes: bin28.fa_assembly.RAST.CDS.1528_mRNA and bin28.fa_assembly.RAST.CDS.1528
   Rhea 14108; KEGG R01248; MetaNetX MNXR139029, MNXR102303

8. proline racemase (rxn00933_c0), EC 5.1.1.4
   L-Proline ⇌ D-Proline  (cytosol)
   Genes: bin28.fa_assembly.RAST.CDS.110 and bin28.fa_assembly.RAST.CDS.110_mRNA
   Rhea 10683; KEGG R01255; MetaNetX MNXR106886

9. 5-Aminopentanoate:lipoate oxidoreductase (cyclizing) (rxn02029_c0), EC 1.4.1.12, 1.21.4.1
   5-Aminopentanoate + Lipoate ⇌ D-Proline + Dihydrolipoate  (cytosol)
   Genes: bin28.fa_assembly.RAST.CDS.112 and bin28.fa_assembly.RAST.CDS.114 and bin28.fa_assembly.RAST.CDS.117 and bin28.fa_assembly.RAST.CDS.582 and bin28.fa_assembly.RAST.CDS.111 and bin28.fa_assembly.RAST.CDS.580 and bin28.fa_assembly.RAST.CDS.113
   Rhea 12740; KEGG R02825; MetaNetX MNXR141964, MNXR107754

10. N2-Acetyl-L-ornithine amidohydrolase (rxn00469_c0), EC 3.5.1.14, 3.5.1.16
   H2O + N-Acetylornithine ⇌ Acetate + Ornithine  (cytosol)
   Genes: bin28.fa_assembly.RAST.CDS.260 and bin28.fa_assembly.RAST.CDS.260_mRNA and bin28.fa_assembly.RAST.CDS.1514_mRNA and bin28.fa_assembly.RAST.CDS.1514
   Rhea 15944; KEGG R00669; MetaNetX MNXR95377

11. N-acetyl-L-citrulline amidohydrolase (rxn15972_c0), EC 3.5.1.16
   H2O + N-Acetyl-L-citrulline ⇌ Acetate + Citrulline  (cytosol)
   Genes: bin28.fa_assembly.RAST.CDS.260 and bin28.fa_assembly.RAST.CDS.260_mRNA and bin28.fa_assembly.RAST.CDS.1514_mRNA and bin28.fa_assembly.RAST.CDS.1514
   KEGG R09107; MetaNetX MNXR112547

12. L-ornithine carboxy-lyase (putrescine-forming) (rxn00470_c0), EC 4.1.1.17
   Ornithine + H+ → CO2 + Putrescine  (cytosol)
   Rhea 22965, 22967; KEGG R00670; MetaNetX MNXR102209

13. Carbamoyl-phosphate:L-ornithine carbamoyltransferase (rxn01019_c0), EC 2.1.3.3
   Ornithine + Carbamoylphosphate → Phosphate + H+ + Citrulline  (cytosol)
   Rhea 19516; KEGG R01398; MetaNetX MNXR102137, MNXR141874

14. 4-Aminobutyraldehyde:NAD+ oxidoreductase (rxn01459_c0), EC 1.2.1.3
   H2O + NADP + 4-Aminobutanal → NADPH + 2 H+ + GABA  (cytosol)
   Genes: bin28.fa_assembly.RAST.CDS.40_mRNA and bin28.fa_assembly.RAST.CDS.40
   Rhea 30806; KEGG R01986; MetaNetX MNXR94991

15. 4-aminobutanal:NAD+ 1-oxidoreductase (rxn01851_c0), EC 1.2.1.19, 1.2.1.-, 1.2.1.3
   H2O + NAD + 4-Aminobutanal → NADH + 2 H+ + GABA  (cytosol)
   Genes: bin28.fa_assembly.RAST.CDS.40_mRNA and bin28.fa_assembly.RAST.CDS.40
   Rhea 19108, 19106; KEGG R02549; MetaNetX MNXR95191

16. rxn05129 (rxn05129_c0)
   Phosphocreatine → Phosphate + Creatinine  (cytosol)
   KEGG R07420; MetaNetX MNXR111061

17. Creatinine iminohydrolase (rxn02090_c0), EC 3.5.4.21, 3.5.4.1
   H2O + H+ + Creatinine ⇌ NH3 + N-Methylhydantoin  (cytosol)
   Genes: bin28.fa_assembly.RAST.CDS.538_mRNA and bin28.fa_assembly.RAST.CDS.538
   Rhea 12684, 12682; KEGG R02922; MetaNetX MNXR107828

18. ATP:L-glutamate 5-phosphotransferase (rxn00179_c0), EC 2.7.2.11
   ATP + L-Glutamate → L-Glutamyl 5-phosphate + ADP  (cytosol)
   Rhea 14880, 14878; KEGG R00239; MetaNetX MNXR100277

19. L-glutamate-5-semialdehyde:NADP+ 5-oxidoreductase (phosphorylating) (rxn02373_c0), EC 1.2.1.41
   NADPH + H+ + L-Glutamyl 5-phosphate → NADP + Phosphate + L-Glutamate5-semialdehyde  (cytosol)
   Rhea 19544, 19543; KEGG R03313; MetaNetX MNXR99896

20. L-glutamate 5-semialdehyde dehydratase (spontaneous) (rxn02374_c0)
   L-Glutamate5-semialdehyde → H2O + H+ + 1-Pyrroline-5-carboxylate  (cytosol)
   Rhea 28237; KEGG R03314; MetaNetX MNXR139188, MNXR99897

21. L-Ornithine:2-oxo-acid aminotransferase (rxn00467_c0), EC 2.6.1.13
   L-Glutamate + L-Glutamate5-semialdehyde → 2-Oxoglutarate + Ornithine  (cytosol)
   Rhea 25163; KEGG R00667; MetaNetX MNXR102220

22. 2,3-diketo-5-methylthio-1-phosphopentane degradation reaction (rxn08349_c0)
   3 H2O + 2 NAD + 2,3-diketo5-methylthio-1-phosphopentane → 4-methylthio 2-oxobutyrate + 2 NADH + Phosphate + Formate + 4 H+  (cytosol)
   MetaNetX MNXR138248